# Phosphotransferase system (PTS) - Rhodococcus sp. WMMA185
KEGG pathway rhw02060
Organism: Rhodococcus sp. WMMA185 (Prokaryotes > Bacteria > Actinomycetota > Rhodococcus)
Genes are placed on KEGG's reference pathway by orthology. The organism may not use every step.
Class: Environmental Information Processing > Membrane transport

Interactions and regulation (reference wiring, genes placed by orthology)
* BFN03_06290 [ptsI] activates BFN03_06270 [ptsH] by phosphorylation.
* BFN03_06270 [ptsH] activates BFN03_11485 [crr] and BFN03_11475 [nagE] by phosphorylation.
* BFN03_11485 [crr] is linked to D-Glucose 6-phosphate (relation type not given).
* BFN03_11475 [nagE] is linked to N-Acetyl-D-glucosamine 6-phosphate (relation type not given).
* BFN03_11485 [crr] is linked to Maltose 6'-phosphate/D-Glucose 6-phosphate (relation type not given).
* BFN03_11485 [crr] is linked to Arbutin 6-phosphate/Salicin 6-phosphate/6-Phospho-beta-D-glucosyl-(1,4)-D-glucose (relation type not given).
* BFN03_11485 [crr] is linked to N-Acetylmuramic acid 6-phosphate (relation type not given).
* BFN03_11485 [crr] is linked to alpha,alpha'-Trehalose 6-phosphate (relation type not given).
* BFN03_06270 [ptsH] activates BFN03_06275 [fruA] by phosphorylation.
* D-Glucose is linked to BFN03_11485 [crr] (relation type not given).
* BFN03_06280 [fruK] is linked to beta-D-Fructose 1,6-bisphosphate (relation type not given).
* N-Acetyl-D-glucosamine is linked to BFN03_11475 [nagE] (relation type not given).
* Maltose/D-Glucose is linked to BFN03_11485 [crr] (relation type not given).
* Arbutin/Salicin/Cellobiose is linked to BFN03_11485 [crr] (relation type not given).
* alpha,alpha-Trehalose is linked to BFN03_11485 [crr] (relation type not given).
* N-Acetylmuramate is linked to BFN03_11485 [crr] (relation type not given).

Genes
* BFN03_06290: phosphoenolpyruvate--protein phosphotransferase [K08483; EC 2.7.3.9]
* BFN03_06270: serine kinase [K02784]
* BFN03_11485: PTS glucose transporter subunit IIA [K02777; EC 2.7.1.-]
* BFN03_11475: PTS N-acetylglucosamine transporter subunit IIBC [K02804; EC 2.7.1.193]
* BFN03_06275: PTS lactose transporter subunit IIC [K02770; EC 2.7.1.202]
* BFN03_06280: 1-phosphofructokinase [K00882; EC 2.7.1.56]
